One subsystem of 504_or_mb1_mdr_rdr_dp_mb2_lib_bz_fix (JorgeAEP/JorgeEspejel_MasterThesis), a genome-scale metabolic model of an organism or community that the file does not name: 7 reactions and 12 genes.
The model file names no subsystems; reactions are grouped by the subsystem or pathway that their identifiers have in BiGG, VMH, KEGG or MetaCyc, so a group may be only a fragment of its pathway.

1. 6-hydroxymethyl-dihydropterin pyrophosphokinase
   6-hydroxymethyl dihydropterin + ATP -> 6-hydroxymethyl-dihydropterin pyrophosphate + AMP + H+  (cytosol)
   Genes: BJFLDI_01879

2. N-(1-amino-1-carboxy-2-ethyl)-glutamic acid Synthase
   L-Glutamate + O-Phospho-L-serine -> Phosphate + N-(1-amino-1-carboxy-2-ethyl)-glutamic acid  (cytosol)
   Genes: BJFLDI_05737

3. DAPAS
   H2O + NAD+ + N-(1-amino-1-carboxy-2-ethyl)-glutamic acid -> 2,3-diaminopropionate + 2-Oxoglutarate + H+ + NADH  (cytosol)
   Genes: BJFLDI_05736

4. Pyridoxal kinase
   ATP + Pyridoxal -> ADP + Pyridoxal 5'-phosphate + H+  (cytosol)

5. Hydrogen peroxide reductase (thioredoxin), EC 1.11.1.15, 1.11.1.16
   Hydrogen peroxide + Reduced thioredoxin -> 2 H2O + Oxidized thioredoxin  (cytosol)
   Genes: BJFLDI_00111 or BJFLDI_00822 or BJFLDI_01492 or BJFLDI_01765 or BJFLDI_04742 or (BJFLDI_00111 and BJFLDI_00822) or (BJFLDI_00111 and BJFLDI_02314) or (BJFLDI_00111 and BJFLDI_03117) or (BJFLDI_00822 and BJFLDI_01765) or (BJFLDI_01765 and BJFLDI_02314) or (BJFLDI_01765 and BJFLDI_03117) or (BJFLDI_00111 and BJFLDI_02314 and BJFLDI_02315) or (BJFLDI_01765 and BJFLDI_02314 and BJFLDI_02315)

6. GcvH-L complex ADP ribosylation
   NAD+ + N-Lipoyl gcvh-L protein -> Nicotinamide + N-Lipoyl ADP-ribose gcvh-L protein  (cytosol)

7. GcvH-L complex reverse ADP ribosylation
   H2O + N-Lipoyl ADP-ribose gcvh-L protein -> ADPribose + H+ + N-Lipoyl gcvh-L protein  (cytosol)
   Genes: BJFLDI_01240

Subsystem: Cofactor and Prosthetic Group Metabolism